Gut microbiome atlas model msp_1403: Pyrimidine metabolism
Organism: Blautia sp. 2789STDY5834862 (metagenomic species pangenome msp_1403)
13 reactions.
The model file names no subsystems; reactions are grouped by the subsystem or pathway that their identifiers have in BiGG, VMH, KEGG or MetaCyc, so a group may be only a fragment of its pathway.

reaction | equation | compartment | EC | gene rule | PMID
rxn00364: ATP:CMP phosphotransferase | ATP + CMP <-> ADP + CDP | cytosol | 2.7.4.14 | - | -
rxn00410: UTP:ammonia ligase(ADP-forming) | ATP + NH3 + UTP <-> ADP + Phosphate + CTP + 2 H+ | cytosol | 6.3.4.2 | - | -
rxn00412: UTP:ammonia ligase(ADP-forming) | H2O + ATP + L-Glutamine + UTP -> ADP + Phosphate + L-Glutamate + CTP + 2 H+ | cytosol | 6.3.4.2 | - | -
rxn00414: Carbon-dioxide:L-glutamine amido-ligase (ADP-forming, | H2O + 2 ATP + L-Glutamine + H2CO3 -> 2 ADP + Phosphate + L-Glutamate + H+ + Carbamoylphosphate | cytosol | 6.3.5.5 | - | -
rxn00709: ATP:uridine 5'-phosphotransferase | ATP + Uridine -> ADP + UMP | cytosol | 2.7.1.48 | - | -
rxn00119: ATP:nucleoside-phosphate phosphotransferase | ATP + UMP <-> ADP + UDP | cytosol | 2.7.4.4, 2.7.4.14, 2.7.4.22, 2.7.4.- | - | -
rxn01465: (S)-Dihydroorotate amidohydrolase | H2O + S-Dihydroorotate <-> H+ + N-Carbamoyl-L-aspartate | cytosol | 3.5.2.3 | - | -
rxn01513: ATP:dTMP phosphotransferase | ATP + dTMP <-> ADP + dTDP | cytosol | 2.7.4.12, 2.7.4.9 | - | -
rxn01518: ATP:deoxyuridine 5'-phosphotransferase | ATP + Deoxyuridine -> ADP + dUMP | cytosol | 2.7.1.21 | - | -
rxn01519: dUTP nucleotidohydrolase | H2O + dUTP -> PPi + dUMP | cytosol | 3.6.1.19, 3.6.1.23 | - | -
rxn01626: 5,6-Dihydrouracil amidohydrolase | H2O + Hydrouracil -> H+ + 3-Ureidopropanoate | cytosol | 3.5.2.2 | - | -
rxn01799: deoxyuridine:orthophosphate 2-deoxy-D-ribosyltransferase | Phosphate + H+ + Deoxyuridine <-> Uracil + deoxyribose-1-phosphate | cytosol | 2.4.2.1, 2.4.2.4, 2.4.2.23, 2.4.2.2 | - | -
rxn02190: 5,6-Dihydrothymine amidohydrolase | H2O + Dihydrothymine -> H+ + 3-Ureidoisobutyrate | cytosol | 3.5.2.2 | - | -